Sulfur metabolism in Escherichia coli 2850750
Subsystem of AGORA2 Escherichia coli 2850750, a genome-scale metabolic model of Escherichia coli 2850750, version 2.01. It holds 12 reactions and 18 genes.

- S-Alkyl-L-cysteine S-oxide <=> 2-aminoacrylic acid + Alkyl sulfenate in the cytosol. S-Alkyl-L-cysteine S-oxide alkyl-sulfenate-lyase, encoded by EC2850750_RS18475.
- 2 Aryl thiol + Hydroperoxide <=> H2O + alcohol + Oxidized thiol-containing reductant (R-S-S-R) in the cytosol. thiol-containing-reductant:hydroperoxide oxidoreductase, encoded by WP_001068682.1.
- H2O + S-Methyl-3-phospho-1-thio-D-glycerate <=> H+ + S-Methyl-1-thio-D-glycerate + phosphate in the cytosol. S-Methyl-3-phospho-1-thio-D-glycerate phosphohydrolase, encoded by EC2850750_RS20305 or WP_001714446.1.
- phosphate + Sulfoacetaldehyde => Acetyl phosphate + H+ + Sulfite in the cytosol. Sulfoacetaldehyde acetyltransferase (EC 2.3.3.15), encoded by WP_001713943.1 or EC2850750_RS02785.
- 5 H+ + 3 NADPH + Sulfite => 3 H2O + Hydrogen sulfide + 3 NADP+ in the cytosol. sulfite reductase (NADPH2) (EC 1.8.1.2), encoded by 1116019.3.3230_14.peg or 1116019.3.3231_15.peg.
- 2 Reduced glutathione + thiosulfate(2-) <=> Oxidized glutathione + Hydrogen sulfide + Sulfite in the cytosol. Thiosulfate thiol sulfurtransferase, encoded by WP_001387955.1.
- hydrogen cyanide + thiosulfate(2-) <=> H+ + Sulfite + thiocyanate in the cytosol. Thiosulfate Sulfurtransferase (EC 2.8.1.1), encoded by EC2850750_RS20515.
- ATP + GTP + H2O + sulfate => 5-adenylyl sulfate(2-) + GDP + phosphate + Diphosphate in the cytosol. Sulfate adenyltransferase (EC 2.7.7.4), encoded by EC2850750_RS16495 and EC2850750_RS16500.
- 2-Oxoglutarate + O2 + Taurine => Aminoacetaldehyde + CO2 + H+ + Sulfite + Succinate in the cytosol. Taurine dioxygenase (EC 1.14.11.17), encoded by EC2850750_RS02980.
- Reduced FMN + O2 + Taurine => Aminoacetaldehyde + FMN + H2O + H+ + Sulfite in the cytosol. FMN-dependent monooxygenase taurine, encoded by WP_000055996.1 or EC2850750_RS06375.
- H2O + Phosphoadenosine phosphosulfate + Reduced thioredoxin => AMP + 2 H+ + phosphate + Sulfite + Oxidized thioredoxin in the cytosol. AMP,sulfite:thioredoxin-disulfide oxidoreductase(adenosine-5-phosphosulfate-forming) (EC 1.8.4.10), encoded by unknown gene and EC2850750_RS16555.
- H+ + NADPH + Oxidized thioredoxin <=> NADP+ + Reduced thioredoxin in the cytosol. Thioredoxin reductase (EC 1.8.1.9), encoded by EC2850750_RS06085 or WP_000537418.1.

Genes: EC2850750_RS18475, WP_001068682.1, EC2850750_RS20305, WP_001714446.1, EC2850750_RS16555, WP_001713943.1, EC2850750_RS02785, EC2850750_RS16495, EC2850750_RS16500, 1116019.3.3230_14.peg, 1116019.3.3231_15.peg, EC2850750_RS02980, WP_000055996.1, EC2850750_RS06375, EC2850750_RS20515, EC2850750_RS06085, WP_000537418.1, WP_001387955.1